# Biosynthesis of cofactors - Microbacterium plantarum
KEGG pathway mpln01240
Organism: Microbacterium plantarum (Prokaryotes > Bacteria > Actinomycetota > Microbacterium)
Genes are placed on KEGG's reference pathway by orthology. The organism may not use every step.
Only part of this genome's gene assignments is listed here.
Class: Pathway map

[Lipoic acid biosynthesis, plants and bacteria, octanoyl-ACP => dihydrolipoyl-E2/H (module M00881, complete in this genome)]
1) Octanoyl-[acp] => [Lipoyl-carrier protein E2]-N6-octanoyl-L-lysine. Octanoyl-[acp] + Lipoyl-carrier protein E2 <=> [Lipoyl-carrier protein E2]-N6-octanoyl-L-lysine + Acyl-carrier protein (R12427, EC 2.3.1.181). Catalysed by lipoyl(octanoyl) transferase: lipB (VC184_07030).
2) [Lipoyl-carrier protein E2]-N6-octanoyl-L-lysine => Enzyme N6-(dihydrolipoyl)lysine. [Lipoyl-carrier protein E2]-N6-octanoyl-L-lysine + [Fe-S] cluster scaffold protein carrying a [4Fe-4S]2+ cluster + 2 S-Adenosyl-L-methionine + 2 Reduced [2Fe-2S] ferredoxin + 8 H+ <=> Enzyme N6-(dihydrolipoyl)lysine + [Fe-S] cluster scaffold protein + 2 Hydrogen sulfide + 4 Fe2+ + 2 L-Methionine + 2 5'-Deoxyadenosine + 2 Oxidized [2Fe-2S] ferredoxin (R12423, EC 2.8.1.8). Catalysed by lipoyl synthase: lipA (VC184_07025).
3) From the substrate of step 1: Octanoyl-[acp] => [Glycine cleavage system H]-N6-octanoyl-L-lysine. Octanoyl-[acp] + Glycine cleavage system H <=> [Glycine cleavage system H]-N6-octanoyl-L-lysine + Acyl-carrier protein (R12428, EC 2.3.1.181). Catalysed by lipoyl(octanoyl) transferase: lipB.
4) [Glycine cleavage system H]-N6-octanoyl-L-lysine => Dihydrolipoylprotein. [Glycine cleavage system H]-N6-octanoyl-L-lysine + [Fe-S] cluster scaffold protein carrying a [4Fe-4S]2+ cluster + 2 S-Adenosyl-L-methionine + 2 Reduced [2Fe-2S] ferredoxin + 8 H+ <=> Dihydrolipoylprotein + [Fe-S] cluster scaffold protein + 2 Hydrogen sulfide + 4 Fe2+ + 2 L-Methionine + 2 5'-Deoxyadenosine + 2 Oxidized [2Fe-2S] ferredoxin (R12424, EC 2.8.1.8). Catalysed by lipoyl synthase: lipA.

[Adenine ribonucleotide biosynthesis, IMP => ADP,ATP (module M00049, complete in this genome)]
1) IMP => N6-(1,2-Dicarboxyethyl)-AMP. GTP + IMP + L-Aspartate <=> GDP + Orthophosphate + N6-(1,2-Dicarboxyethyl)-AMP (R01135, EC 6.3.4.4). Catalysed by adenylosuccinate synthase: VC184_00630.
2) N6-(1,2-Dicarboxyethyl)-AMP => AMP. N6-(1,2-Dicarboxyethyl)-AMP <=> Fumarate + AMP (R01083, EC 4.3.2.2). Catalysed by adenylosuccinate lyase: purB (VC184_15880).
3) AMP => ADP. Reaction R00127 or R00333.
4) ADP => ATP. ATP + NDP <=> ADP + Nucleoside triphosphate (R00331, EC 2.7.4.6). Catalysed by nucleoside-diphosphate kinase: ndk (VC184_07560).

[Coenzyme A biosynthesis, pantothenate => CoA (module M00120, complete in this genome)]
1) Pantothenate => D-4'-Phosphopantothenate. ATP + Pantothenate <=> ADP + D-4'-Phosphopantothenate (R03018, EC 2.7.1.33). Catalysed by type I pantothenate kinase: coaA (VC184_13245).
2) D-4'-Phosphopantothenate => (R)-4'-Phosphopantothenoyl-L-cysteine. Reaction R04230 or R04231.
3) (R)-4'-Phosphopantothenoyl-L-cysteine => Pantetheine 4'-phosphate. Reaction R03269.
4) Pantetheine 4'-phosphate => Dephospho-CoA. ATP + Pantetheine 4'-phosphate <=> Diphosphate + Dephospho-CoA (R03035, EC 2.7.7.3). Catalysed by pantetheine-phosphate adenylyltransferase: coaD (VC184_06970).
5) Dephospho-CoA => CoA. ATP + Dephospho-CoA <=> ADP + CoA (R00130, EC 2.7.1.24). Catalysed by dephospho-CoA kinase: coaE (VC184_05600).

[Riboflavin biosynthesis, plants and bacteria, GTP => riboflavin/FMN/FAD (module M00125, partly present)]
1) GTP => 2,5-Diamino-6-(5-phospho-D-ribosylamino)pyrimidin-4(3H)-one. GTP + 4 H2O <=> Formate + 2,5-Diamino-6-(5-phospho-D-ribosylamino)pyrimidin-4(3H)-one + 2 Orthophosphate (R00425, EC 3.5.4.25). Catalysed by 3,4-dihydroxy 2-butanone 4-phosphate synthase / GTP cyclohydrolase II: ribA (VC184_12440).
2) 2,5-Diamino-6-(5-phospho-D-ribosylamino)pyrimidin-4(3H)-one => 5-Amino-6-(5'-phosphoribosylamino)uracil. 2,5-Diamino-6-(5-phospho-D-ribosylamino)pyrimidin-4(3H)-one + H2O <=> 5-Amino-6-(5'-phosphoribosylamino)uracil + Ammonia (R03459, EC 3.5.4.26). Catalysed by diaminohydroxyphosphoribosylaminopyrimidine deaminase / 5-amino-6-(5-phosphoribosylamino)uracil reductase: ribD (VC184_12430).
3) 5-Amino-6-(5'-phosphoribosylamino)uracil => 5-Amino-6-(5'-phospho-D-ribitylamino)uracil. 5-Amino-6-(5'-phospho-D-ribitylamino)uracil + NADP+ <=> 5-Amino-6-(5'-phosphoribosylamino)uracil + NADPH + H+ (R03458, EC 1.1.1.193). Catalysed by diaminohydroxyphosphoribosylaminopyrimidine deaminase / 5-amino-6-(5-phosphoribosylamino)uracil reductase: ribD.
4) 5-Amino-6-(5'-phospho-D-ribitylamino)uracil => 5-Amino-6-(1-D-ribitylamino)uracil. Reaction R07280.
5) New starting compound: D-Ribulose 5-phosphate => L-3,4-Dihydroxybutan-2-one 4-phosphate. D-Ribulose 5-phosphate <=> L-3,4-Dihydroxybutan-2-one 4-phosphate + Formate (R07281, EC 4.1.99.12). Catalysed by 3,4-dihydroxy 2-butanone 4-phosphate synthase / GTP cyclohydrolase II: ribA.
6) 5-Amino-6-(1-D-ribitylamino)uracil + L-3,4-Dihydroxybutan-2-one 4-phosphate => 6,7-Dimethyl-8-(D-ribityl)lumazine. 5-Amino-6-(1-D-ribitylamino)uracil + L-3,4-Dihydroxybutan-2-one 4-phosphate <=> 6,7-Dimethyl-8-(D-ribityl)lumazine + 2 H2O + Orthophosphate (R04457, EC 2.5.1.78). Catalysed by 6,7-dimethyl-8-ribityllumazine synthase: ribH (VC184_12445).
7) 6,7-Dimethyl-8-(D-ribityl)lumazine => Riboflavin. 2 6,7-Dimethyl-8-(D-ribityl)lumazine <=> Riboflavin + 5-Amino-6-(1-D-ribitylamino)uracil (R00066, EC 2.5.1.9). Catalysed by riboflavin synthase: VC184_12435.
8) Riboflavin => FMN. ATP + Riboflavin <=> ADP + FMN (R00549, EC 2.7.1.26). Catalysed by riboflavin kinase / FMN adenylyltransferase: VC184_10830.
9) FMN => FAD. ATP + FMN <=> Diphosphate + FAD (R00161, EC 2.7.7.2). Catalysed by riboflavin kinase / FMN adenylyltransferase: VC184_10830.

[Siroheme biosynthesis, glutamyl-tRNA => siroheme (module M00846, partly present)]
1) L-Glutamyl-tRNA(Glu) => (S)-4-Amino-5-oxopentanoate. Reaction R04109.
2) (S)-4-Amino-5-oxopentanoate => 5-Aminolevulinate. 5-Aminolevulinate <=> (S)-4-Amino-5-oxopentanoate (R02272, EC 5.4.3.8). Catalysed by glutamate-1-semialdehyde 2,1-aminomutase: hemL (VC184_08900).
3) 5-Aminolevulinate => Porphobilinogen. 2 5-Aminolevulinate <=> Porphobilinogen + 2 H2O (R00036, EC 4.2.1.24). Catalysed by porphobilinogen synthase: hemB (VC184_08905).
4) Porphobilinogen => Hydroxymethylbilane. 4 Porphobilinogen + H2O <=> Hydroxymethylbilane + 4 Ammonia (R00084, EC 2.5.1.61). Catalysed by hydroxymethylbilane synthase: hemC (VC184_08915).
5) Hydroxymethylbilane => Uroporphyrinogen III. Reaction R03165.
6) Uroporphyrinogen III => Precorrin 2. 2 S-Adenosyl-L-methionine + Uroporphyrinogen III <=> 2 S-Adenosyl-L-homocysteine + Precorrin 2 (R03194, EC 2.1.1.107). Catalysed by uroporphyrin-III C-methyltransferase / precorrin-2 dehydrogenase / sirohydrochlorin ferrochelatase: cobA (VC184_01595).
7) Precorrin 2 => Sirohydrochlorin. Precorrin 2 + NAD+ <=> Sirohydrochlorin + NADH + H+ (R03947, EC 1.3.1.76). Catalysed by uroporphyrin-III C-methyltransferase / precorrin-2 dehydrogenase / sirohydrochlorin ferrochelatase: cobA.
8) Sirohydrochlorin => Siroheme. Siroheme + 2 H+ <=> Fe2+ + Sirohydrochlorin (R02864, EC 4.99.1.4). Catalysed by uroporphyrin-III C-methyltransferase / precorrin-2 dehydrogenase / sirohydrochlorin ferrochelatase: cobA.

[Heme biosynthesis, plants and bacteria, glutamate => heme (module M00121, partly present)]
1) L-Glutamate => L-Glutamyl-tRNA(Glu). tRNA(Glu) + L-Glutamate + ATP <=> L-Glutamyl-tRNA(Glu) + Diphosphate + AMP (R05578, EC 6.1.1.17). Catalysed by glutamyl-tRNA synthetase: gltX (VC184_06820).
2) L-Glutamyl-tRNA(Glu) => (S)-4-Amino-5-oxopentanoate. Reaction R04109.
3) (S)-4-Amino-5-oxopentanoate => 5-Aminolevulinate. Reaction R02272 (hemL), as in step 2 of module M00846.
4) 5-Aminolevulinate => Porphobilinogen. Reaction R00036 (hemB), as in step 3 of module M00846.
5) Porphobilinogen => Hydroxymethylbilane. Reaction R00084 (hemC), as in step 4 of module M00846.
6) Hydroxymethylbilane => Uroporphyrinogen III. Reaction R03165.
7) Uroporphyrinogen III => Coproporphyrinogen III. Uroporphyrinogen III <=> Coproporphyrinogen III + 4 CO2 (R03197, EC 4.1.1.37). Catalysed by uroporphyrinogen decarboxylase: hemE (VC184_08935).
8) Coproporphyrinogen III => Protoporphyrinogen IX. Reaction R03220 or R06895.
9) Protoporphyrinogen IX => Protoporphyrin. Reaction R03222 or R09489 or R12605.
10) Protoporphyrin => Heme. Reaction R00310.

[NAD biosynthesis, aspartate => quinolinate => NAD (module M00115, partly present)]
1) L-Aspartate => Iminoaspartate. L-Aspartate + Oxygen <=> Iminoaspartate + Hydrogen peroxide (R00481, EC 1.4.3.16). Catalysed by L-aspartate oxidase: nadB (VC184_08440).
2) Iminoaspartate => Quinolinate. Quinolinate + 2 H2O + Orthophosphate <=> Iminoaspartate + Glycerone phosphate (R04292, EC 2.5.1.72). Catalysed by quinolinate synthase: nadA (VC184_08435).
3) Quinolinate => Nicotinate D-ribonucleotide. Nicotinate D-ribonucleotide + Diphosphate + CO2 <=> Quinolinate + 5-Phospho-alpha-D-ribose 1-diphosphate (R03348, EC 2.4.2.19). Catalysed by nicotinate-nucleotide pyrophosphorylase (carboxylating): nadC (VC184_08445).
4) Nicotinate D-ribonucleotide => Deamino-NAD+. ATP + Nicotinate D-ribonucleotide <=> Diphosphate + Deamino-NAD+ (R03005, EC 2.7.7.18). Catalysed by nicotinate-nucleotide adenylyltransferase: nadD (VC184_07610).
5) Deamino-NAD+ => NAD+. Reaction R00189 or R00257.

[Pyrimidine ribonucleotide biosynthesis, UMP => UDP/UTP,CDP/CTP (module M00052, partly present)]
1) UMP <=> UDP. ATP + UMP <=> ADP + UDP (R00158, EC 2.7.4.22). Catalysed by uridylate kinase: pyrH (VC184_07140).
2) UDP <=> UTP. ATP + UDP <=> ADP + UTP (R00156, EC 2.7.4.6). Catalysed by nucleoside-diphosphate kinase: ndk.
3) UTP => CTP. Reaction R00571 or R00573.
4) CTP <=> CDP. ATP + CDP <=> ADP + CTP (R00570, EC 2.7.4.6). Catalysed by nucleoside-diphosphate kinase: ndk.

[Further reactions]
* Chorismate <=> Isochorismate (R01717, EC 5.4.4.2). Catalysed by menaquinone-specific isochorismate synthase: VC184_03600.
* Isochorismate => 2-Succinyl-5-enolpyruvyl-6-hydroxy-3-cyclohexene-1-carboxylate. Isochorismate + 2-Oxoglutarate <=> 2-Succinyl-5-enolpyruvyl-6-hydroxy-3-cyclohexene-1-carboxylate + CO2 (R08165, EC 2.2.1.9). Catalysed by 2-succinyl-5-enolpyruvyl-6-hydroxy-3-cyclohexene-1-carboxylate synthase: menD (VC184_03595).
* Malonyl-[acp] methyl ester => 3-Ketoglutaryl-[acp] methyl ester. Malonyl-[acp] methyl ester + Malonyl-[acyl-carrier protein] <=> 3-Ketoglutaryl-[acp] methyl ester + CO2 + Acyl-carrier protein (R10115, EC 2.3.1.179). Catalysed by 3-oxoacyl-[acyl-carrier-protein] synthase II: VC184_05910.
* Glutaryl-[acp] methyl ester => 3-Ketopimeloyl-[acp] methyl ester. Glutaryl-[acp] methyl ester + Malonyl-[acyl-carrier protein] <=> 3-Ketopimeloyl-[acp] methyl ester + CO2 + Acyl-carrier protein (R10119, EC 2.3.1.179). Catalysed by 3-oxoacyl-[acyl-carrier-protein] synthase II: VC184_05910.
* 4-Amino-2-methyl-5-(phosphooxymethyl)pyrimidine => 4-Amino-5-hydroxymethyl-2-methylpyrimidine diphosphate. ATP + 4-Amino-2-methyl-5-(phosphooxymethyl)pyrimidine <=> ADP + 4-Amino-5-hydroxymethyl-2-methylpyrimidine diphosphate (R04509, EC 2.7.4.7). Catalysed by hydroxymethylpyrimidine kinase / phosphomethylpyrimidine kinase / thiamine-phosphate diphosphorylase: thiD (VC184_02270).
* 4-Amino-5-hydroxymethyl-2-methylpyrimidine diphosphate + 2-(2-Carboxy-4-methylthiazol-5-yl)ethyl phosphate => Thiamin monophosphate. 4-Amino-5-hydroxymethyl-2-methylpyrimidine diphosphate + 2-(2-Carboxy-4-methylthiazol-5-yl)ethyl phosphate <=> Thiamin monophosphate + Diphosphate + CO2 (R10712, EC 2.5.1.3). Catalysed by thiamine-phosphate pyrophosphorylase: thiE (VC184_02265); hydroxymethylpyrimidine kinase / phosphomethylpyrimidine kinase / thiamine-phosphate diphosphorylase: thiD.
* Thiamin monophosphate => Thiamin diphosphate. ATP + Thiamin monophosphate <=> ADP + Thiamin diphosphate (R00617, EC 2.7.4.16). Catalysed by thiamine-monophosphate kinase: thiL (VC184_06950).
* Demethylmenaquinol => Menaquinol. Demethylmenaquinol + S-Adenosyl-L-methionine <=> Menaquinol + S-Adenosyl-L-homocysteine (R09736, EC 2.1.1.163). Catalysed by demethylmenaquinone methyltransferase / 2-methoxy-6-polyprenyl-1,4-benzoquinol methylase: VC184_03610.
* 2-Methoxy-6-all-trans-polyprenyl-1,4-benzoquinol => 5-Methoxy-2-methyl-3-(all-trans-polyprenyl)benzene-1,4-diol. S-Adenosyl-L-methionine + 2-Methoxy-6-all-trans-polyprenyl-1,4-benzoquinol <=> S-Adenosyl-L-homocysteine + 5-Methoxy-2-methyl-3-(all-trans-polyprenyl)benzene-1,4-diol (R09737, EC 2.1.1.201). Catalysed by demethylmenaquinone methyltransferase / 2-methoxy-6-polyprenyl-1,4-benzoquinol methylase: VC184_03610.
* D-Fructose 6-phosphate => D-Mannose 6-phosphate. D-Mannose 6-phosphate <=> D-Fructose 6-phosphate (R00772, EC 5.3.1.8). Catalysed by mannose-6-phosphate isomerase: manA (VC184_12030).
* 7,8-Dihydroneopterin => 6-(Hydroxymethyl)-7,8-dihydropterin. 7,8-Dihydroneopterin <=> Glycolaldehyde + 6-(Hydroxymethyl)-7,8-dihydropterin (R03504, EC 4.1.2.25). Catalysed by 7,8-dihydroneopterin aldolase/epimerase/oxygenase: folB (VC184_01500).
* 6-(Hydroxymethyl)-7,8-dihydropterin => Dihydropteroate. 6-(Hydroxymethyl)-7,8-dihydropterin + 4-Aminobenzoate <=> Dihydropteroate + H2O (R03066, EC 2.5.1.15). Catalysed by dihydropteroate synthase: folP (VC184_01495).
* 6-Hydroxymethyl-7,8-dihydropterin diphosphate => Dihydropteroate. 6-Hydroxymethyl-7,8-dihydropterin diphosphate + 4-Aminobenzoate <=> Diphosphate + Dihydropteroate (R03067, EC 2.5.1.15). Catalysed by dihydropteroate synthase: folP.
* D-Glucose 1-phosphate => UDP-glucose. UTP + D-Glucose 1-phosphate <=> Diphosphate + UDP-glucose (R00289, EC 2.7.7.9). Catalysed by UTP--glucose-1-phosphate uridylyltransferase: galU (VC184_09640).
* UDP-glucose => UDP-glucuronate. UDP-glucose + H2O + 2 NAD+ <=> UDP-glucuronate + 2 NADH + 2 H+ (R00286, EC 1.1.1.22). Catalysed by UDPglucose 6-dehydrogenase: VC184_13670.
* 2-Oxo-3-hydroxy-4-phosphobutanoate <=> O-Phospho-4-hydroxy-L-threonine. O-Phospho-4-hydroxy-L-threonine + 2-Oxoglutarate <=> 2-Oxo-3-hydroxy-4-phosphobutanoate + L-Glutamate (R05085, EC 2.6.1.52). Catalysed by phosphoserine aminotransferase: serC (VC184_10055).
* Thiamin monophosphate => Thiamine. Thiamin monophosphate + H2O <=> Thiamine + Orthophosphate (R02135, EC 3.1.3.1). Catalysed by alkaline phosphatase: phoA (VC184_15175).
* L-Glutamine => Carbamoyl phosphate. 2 ATP + L-Glutamine + HCO3- + H2O <=> 2 ADP + Orthophosphate + L-Glutamate + Carbamoyl phosphate (R00575, EC 6.3.5.5). Catalysed by carbamoyl-phosphate synthase large subunit: carB (VC184_08105); carbamoyl-phosphate synthase small subunit: carA (VC184_08110).
* Carbamoyl phosphate => N-Carbamoyl-L-aspartate. Carbamoyl phosphate + L-Aspartate <=> Orthophosphate + N-Carbamoyl-L-aspartate (R01397, EC 2.1.3.2). Catalysed by aspartate carbamoyltransferase catalytic subunit: VC184_08125.
* Orotate + 5-Phospho-alpha-D-ribose 1-diphosphate => Orotidine 5'-phosphate. Orotidine 5'-phosphate + Diphosphate <=> Orotate + 5-Phospho-alpha-D-ribose 1-diphosphate (R01870, EC 2.4.2.10). Catalysed by orotate phosphoribosyltransferase: pyrE (VC184_01900).
* Orotidine 5'-phosphate => UMP. Orotidine 5'-phosphate <=> UMP + CO2 (R00965, EC 4.1.1.23). Catalysed by orotidine-5'-phosphate decarboxylase: pyrF (VC184_08100).
* (2R)-O-Phospho-3-sulfolactate => (2R)-3-Sulfolactate. (2R)-O-Phospho-3-sulfolactate + H2O <=> (2R)-3-Sulfolactate + Orthophosphate (R05789, EC 3.1.3.71). Catalysed by 2-phosphosulfolactate phosphatase: VC184_14120.
* L-Valine <=> 3-Methyl-2-oxobutanoic acid. L-Valine + 2-Oxoglutarate <=> 3-Methyl-2-oxobutanoic acid + L-Glutamate (R01214, EC 2.6.1.42). Catalysed by branched-chain amino acid aminotransferase: VC184_06790.
* GTP => (8S)-3',8-Cyclo-7,8-dihydroguanosine 5'-triphosphate. GTP + S-Adenosyl-L-methionine + Reduced acceptor <=> (8S)-3',8-Cyclo-7,8-dihydroguanosine 5'-triphosphate + 5'-Deoxyadenosine + L-Methionine + Acceptor (R09394, EC 4.1.99.22). Catalysed by GTP 3',8-cyclase: moaA (VC184_04170).
* (8S)-3',8-Cyclo-7,8-dihydroguanosine 5'-triphosphate => Precursor Z. (8S)-3',8-Cyclo-7,8-dihydroguanosine 5'-triphosphate + H2O <=> Precursor Z + Diphosphate (R11372, EC 4.6.1.17). Catalysed by cyclic pyranopterin monophosphate synthase: moaC (VC184_04110).
* Adenylated molybdopterin => Molybdoenzyme molybdenum cofactor. Adenylated molybdopterin + Molybdate <=> Molybdoenzyme molybdenum cofactor + AMP + H2O (R09735, EC 2.10.1.1). Catalysed by molybdopterin molybdotransferase: glp (VC184_04115).
* Tetrahydrofolate => 5,10-Methylenetetrahydrofolate. 5,10-Methylenetetrahydrofolate + Glycine + H2O <=> Tetrahydrofolate + L-Serine (R00945, EC 2.1.2.1). Catalysed by glycine hydroxymethyltransferase: glyA (VC184_12535).
* D-Ribose 5-phosphate + D-Glyceraldehyde 3-phosphate + L-Glutamine => Pyridoxal phosphate. D-Ribose 5-phosphate + D-Glyceraldehyde 3-phosphate + L-Glutamine <=> Pyridoxal phosphate + L-Glutamate + 3 H2O + Orthophosphate (R10089, EC 4.3.3.6). Catalysed by pyridoxal 5'-phosphate synthase pdxS subunit: pdxS (VC184_06250); pyridoxal 5'-phosphate synthase pdxT subunit: pdxT (VC184_06255).
* 7,8-Dihydroneopterin 3'-triphosphate => 7,8-Dihydroneopterin. 7,8-Dihydroneopterin 3'-triphosphate + 3 H2O <=> 7,8-Dihydroneopterin + 3 Orthophosphate (R04620, EC 3.1.3.1). Catalysed by alkaline phosphatase: phoA.
* Chorismate => 4-Amino-4-deoxychorismate. Chorismate + L-Glutamine <=> 4-Amino-4-deoxychorismate + L-Glutamate (R01716, EC 2.6.1.85). Catalysed by para-aminobenzoate synthetase component II: VC184_00155.
* 4-Amino-4-deoxychorismate => 4-Aminobenzoate. 4-Amino-4-deoxychorismate <=> 4-Aminobenzoate + Pyruvate (R05553, EC 4.1.3.38). Catalysed by 4-amino-4-deoxychorismate lyase: VC184_10375.
* Heme => Heme O. Heme + H2O + trans,trans-Farnesyl diphosphate <=> Heme O + Diphosphate (R07411, EC 2.5.1.141). Catalysed by heme o synthase: VC184_05700.
* GTP => 7,8-Dihydroneopterin 3'-triphosphate. GTP + H2O <=> 7,8-Dihydroneopterin 3'-triphosphate + Formate (R00424, EC 3.5.4.16). Catalysed by GTP cyclohydrolase IA: folE (VC184_01490).
* 4-Methyl-5-(2-phosphooxyethyl)thiazole + 4-Amino-5-hydroxymethyl-2-methylpyrimidine diphosphate => Thiamin monophosphate. 4-Amino-5-hydroxymethyl-2-methylpyrimidine diphosphate + 4-Methyl-5-(2-phosphooxyethyl)thiazole <=> Diphosphate + Thiamin monophosphate (R03223, EC 2.5.1.3). Catalysed by thiamine-phosphate pyrophosphorylase: thiE; hydroxymethylpyrimidine kinase / phosphomethylpyrimidine kinase / thiamine-phosphate diphosphorylase: thiD.
* 4-Amino-5-hydroxymethyl-2-methylpyrimidine => 4-Amino-2-methyl-5-(phosphooxymethyl)pyrimidine. ATP + 4-Amino-5-hydroxymethyl-2-methylpyrimidine <=> ADP + 4-Amino-2-methyl-5-(phosphooxymethyl)pyrimidine (R03471, EC 2.7.1.49). Catalysed by hydroxymethylpyrimidine kinase / phosphomethylpyrimidine kinase / thiamine-phosphate diphosphorylase: thiD.
* 5-(2-Hydroxyethyl)-4-methylthiazole => 4-Methyl-5-(2-phosphooxyethyl)thiazole. ATP + 5-(2-Hydroxyethyl)-4-methylthiazole <=> ADP + 4-Methyl-5-(2-phosphooxyethyl)thiazole (R04448, EC 2.7.1.50). Catalysed by hydroxyethylthiazole kinase: thiM (VC184_02260).
* Enzyme N6-(dihydrolipoyl)lysine <=> Enzyme N6-(lipoyl)lysine. Enzyme N6-(dihydrolipoyl)lysine + NAD+ <=> Enzyme N6-(lipoyl)lysine + NADH + H+ (R07618, EC 1.8.1.4). Catalysed by dihydrolipoyl dehydrogenase: lpdA (VC184_05275), lpdA (VC184_06035).
* Pyridoxal <=> Pyridoxal phosphate. ATP + Pyridoxal <=> ADP + Pyridoxal phosphate (R00174, EC 2.7.1.35). Catalysed by pyridoxine kinase: pdxY (VC184_06240).
* L-Methionine => S-Adenosyl-L-methionine. Orthophosphate + Diphosphate + S-Adenosyl-L-methionine <=> ATP + L-Methionine + H2O (R00177, EC 2.5.1.6). Catalysed by S-adenosylmethionine synthetase: metK (VC184_08085).
* Pyridoxine <=> Pyridoxine phosphate. ATP + Pyridoxine <=> ADP + Pyridoxine phosphate (R01909, EC 2.7.1.35). Catalysed by pyridoxine kinase: pdxY.
* Octanoic acid => [Lipoyl-carrier protein E2]-N6-octanoyl-L-lysine. ATP + Octanoic acid + Lipoyl-carrier protein E2 <=> [Lipoyl-carrier protein E2]-N6-octanoyl-L-lysine + AMP + Diphosphate (R12429, EC 6.3.1.20). Catalysed by lipoate---protein ligase: VC184_02425.

[Other genes on the map]
* folK (VC184_01505): 2-amino-4-hydroxy-6-hydroxymethyldihydropteridine diphosphokinase [K00950; EC 2.7.6.3]

[Modules complete in this genome]
* Adenine ribonucleotide biosynthesis, IMP => ADP,ATP (M00049)
* Coenzyme A biosynthesis, pantothenate => CoA (M00120)
* Lipoic acid biosynthesis, plants and bacteria, octanoyl-ACP => dihydrolipoyl-E2/H (M00881)
* Pyridoxal phosphate biosynthesis, R5P + glyceraldehyde-3P + glutamine => pyridoxal-P (M00916)
